Starch and sucrose metabolism in Escherichia coli (strain ATCC 55124 / KO11)
Subsystem of Path2Models BMID000000141052, a genome-scale metabolic model of Escherichia coli (strain ATCC 55124 / KO11). It holds 35 reactions and 49 genes.
The model assigns no subsystems; reactions are grouped by the KEGG pathway of their KEGG reaction, so a group may be only a fragment of its pathway. Arrows are two-way because the pipeline did not curate directions.

1. alpha-D-Glucose 6-phosphate ketol-isomerase, EC 5.3.1.9
   beta-D-fructofuranose 6-phosphate(2-) ⇌ alpha-D-glucose 6-phosphate(2-)  (intracellular)
   Genes: EKO11_4297 or MetaCyc_GI1Q_4380_MONOMER

2. alpha-D-Glucose 1-phosphate 1,6-phosphomutase, EC 5.4.2.10, 5.4.2.2, 5.4.2.5, 5.4.2.6, 5.4.2.8
   alpha-D-glucose 6-phosphate(2-) ⇌ alpha-D-glucose 1-phosphate(2-)  (intracellular)
   Genes: EKO11_3189 or MetaCyc_GI1Q_1782_MONOMER or MetaCyc_GI1Q_1798_MONOMER or MetaCyc_GI1Q_3246_MONOMER

3. UTP:alpha-D-glucose-1-phosphate uridylyltransferase, EC 2.7.7.9
   H(+) + diphosphate(3-) + UDP-D-glucose(2-) ⇌ H(+) + UTP (3-) + alpha-D-glucose 1-phosphate(2-)  (intracellular)
   Genes: EKO11_1755 or EKO11_2616 or MetaCyc_GI1Q_2662_MONOMER

4. UDP-glucose glucophosphohydrolase, EC 3.6.1.45, 3.6.1.8, 3.6.1.9
   H2O + UDP-D-glucose(2-) ⇌ 2 H(+) + UMP(2-) + alpha-D-glucose 1-phosphate(2-)  (intracellular)
   Genes: EKO11_0987

5. ATP:alpha-D-glucose-1-phosphate adenylyltransferase, EC 2.7.7.27
   H(+) + ATP + alpha-D-glucose 1-phosphate(2-) ⇌ diphosphate(3-) + ADP-D-glucose  (intracellular)
   Genes: EKO11_0311 or MetaCyc_GI1Q_313_MONOMER

6. ADP-glucose:1,4-alpha-D-glucan 4-alpha-D-glucosyltransferase, EC 2.4.1.21
   linear maltodextrin + ADP ⇌ ADP-D-glucose + linear maltodextrin  (intracellular)
   Genes: EKO11_0312

7. 1,4-alpha-D-Glucan:1,4-alpha-D-glucan 6-alpha-D-(1,4-alpha-D-glucano)-transferase, EC 2.4.1.18
   linear maltodextrin ⇌ starch  (intracellular)
   Genes: EKO11_0309

8. 1,4-alpha-D-Glucan glucanohydrolase, EC 3.2.1.1
   starch ⇌ starch + H2O  (intracellular)
   Genes: EKO11_0155 or EKO11_1847

9. 1,4-alpha-D-Glucan:orthophosphate alpha-D-glucosyltransferase, EC 2.4.1.1
   linear maltodextrin + alpha-D-glucose 1-phosphate(2-) ⇌ starch + phosphate  (intracellular)
   Genes: EKO11_0313

10. R09995
   alpha,alpha-trehalose ⇌ starch  (intracellular)
   Genes: EKO11_0310

11. 1,4-alpha-D-Glucan:1,4-alpha-D-glucan 4-alpha-D-glycosyltransferase, EC 2.4.1.25
   maltose ⇌ D-glucopyranose + linear maltodextrin  (intracellular)
   Genes: EKO11_0327 or EKO11_3446 or EKO11_4484

12. alpha,alpha-trehalose glucohydrolase, EC 3.2.1.28
   alpha,alpha-trehalose + H2O ⇌ 2 D-glucopyranose  (intracellular)
   Genes: EKO11_0220 or EKO11_2658

13. alpha,alpha-Trehalose-6-phosphate phosphoglucohydrolase, EC 3.2.1.122, 3.2.1.93
   H2O + alpha,alpha-trehalose 6-phosphate(2-) ⇌ D-glucopyranose + beta-D-glucose 6-phosphate(2-)  (intracellular)
   Genes: EKO11_4072

14. beta-D-Glucose 1-phosphate 1,6-phosphomutase, EC 5.4.2.6
   beta-D-glucose 1-phosphate(2-) ⇌ beta-D-glucose 6-phosphate(2-)  (intracellular)
   Genes: EKO11_2533 or MetaCyc_GI1Q_2579_MONOMER

15. sucrose:phosphate alpha-D-glucosyltransferase, EC 2.4.1.7
   sucrose + phosphate ⇌ beta-D-fructofuranose + alpha-D-glucose 1-phosphate(2-)  (intracellular)
   Genes: EKO11_2541

16. ATP:D-fructose 6-phosphotransferase, EC 2.7.1.1, 2.7.1.4
   H(+) + ADP + beta-D-fructofuranose 6-phosphate(2-) ⇌ beta-D-fructofuranose + ATP  (intracellular)
   Genes: EKO11_1356 or EKO11_3454 or MetaCyc_GI1Q_1388_MONOMER

17. Sucrose 6-phosphate fructohydrolase, EC 3.2.1.26, 3.2.1.-
   H2O + Sucrose 6-phosphate ⇌ beta-D-fructofuranose + alpha-D-glucose 6-phosphate(2-)  (intracellular)
   Genes: EKO11_1355

18. ATP:alpha-D-glucose 6-phosphotransferase, EC 2.7.1.1, 2.7.1.2
   H(+) + alpha-D-glucose 6-phosphate(2-) + ADP ⇌ ATP + alpha-D-glucose  (intracellular)
   Genes: EKO11_1330

19. sucrose alpha-glucohydrolase, EC 3.2.1.20, 3.2.1.21, 3.2.1.22, 3.2.1.26, 3.2.1.48
   sucrose + H2O ⇌ beta-D-fructofuranose + alpha-D-glucose  (intracellular)
   Genes: EKO11_3446 or EKO11_4484 or EKO11_1355

20. D-Glucoside glucohydrolase, EC 3.2.1.21
   H2O + D-glucoside ⇌ a primary alcohol + alpha-D-glucose  (intracellular)
   Genes: EKO11_1622

21. beta-D-glucuronoside glucuronosohydrolase, EC 3.2.1.31
   acceptor beta-D-glucuronoside + H2O ⇌ D-glucopyranuronate + a primary alcohol  (intracellular)
   Genes: EKO11_2159

22. maltose glucohydrolase, EC 3.2.1.20
   maltose + H2O ⇌ 2 alpha-D-glucose  (intracellular)
   Genes: EKO11_3446 or EKO11_4484 or EKO11_0327

23. alpha-D-Glucose 6-phosphate phosphohydrolase, EC 3.1.3.9
   H2O + alpha-D-glucose 6-phosphate(2-) ⇌ phosphate + alpha-D-glucose  (intracellular)
   Genes: EKO11_1330

24. D-Glucose-1-phosphate:D-glucose-1-phosphate 6-phosphotransferase, EC 2.7.1.41
   alpha-D-glucose 1,6-bisphosphate(4-) + alpha-D-glucose ⇌ 2 alpha-D-glucose 1-phosphate(2-)  (intracellular)
   Genes: EKO11_2828

25. UDPglucose:D-glucose-6-phosphate 1-alpha-D-glucosyltransferase, EC 2.4.1.15
   H(+) + UDP + alpha,alpha-trehalose 6-phosphate(2-) ⇌ alpha-D-glucose 6-phosphate(2-) + UDP-D-glucose(2-)  (intracellular)
   Genes: EKO11_1874 or MetaCyc_GI1Q_1916_MONOMER

26. UDP-glucose:NAD+ 6-oxidoreductase, EC 1.1.1.22
   H2O + UDP-D-glucose(2-) + 2 NAD(+) ⇌ 3 H(+) + 2 NADH(2-) + UDP-alpha-D-glucuronate(3-)  (intracellular)
   Genes: EKO11_1766 or MetaCyc_GI1Q_1800_MONOMER or MetaCyc_GI1Q_4673_MONOMER

27. UDP-glucose:glycogen 4-alpha-D-glucosyltransferase, EC 2.4.1.12
   UDP + Cellulose ⇌ UDP-D-glucose(2-) + Cellulose  (intracellular)
   Genes: EKO11_0206

28. 1,4-beta-D-Glucan glucohydrolase, EC 3.2.1.21
   H2O + Cellulose ⇌ beta-D-glucose + Cellulose  (intracellular)
   Genes: EKO11_1622

29. cellobiose glucohydrolase, EC 3.2.1.21
   H2O + cellobiose ⇌ 2 beta-D-glucose  (intracellular)
   Genes: EKO11_1622

30. 1,4-(1,3;1,4)-beta-D-Glucan 4-glucanohydrolase, EC 3.2.1.4, 3.2.1.91
   H2O + Cellulose ⇌ cellobiose + Cellulose  (intracellular)
   Genes: EKO11_0208

31. Pectin pectylhydrolase, EC 3.1.1.11
   H2O + a pectin ⇌ methanol + Pectate  (intracellular)
   Genes: EKO11_3114

32. Trehalose-6-phosphate phosphohydrolase, EC 3.1.3.12
   H2O + alpha,alpha-trehalose 6-phosphate(2-) ⇌ alpha,alpha-trehalose + phosphate  (intracellular)
   Genes: EKO11_1873 or MetaCyc_GI1Q_1915_MONOMER

33. R02780, EC 2.7.1.69
   2 H(+) + alpha,alpha-trehalose 6-phosphate(2-) + Protein histidine ⇌ alpha,alpha-trehalose + Protein N(pi)-phospho-L-histidine  (intracellular)
   Genes: EKO11_1311 or EKO11_4071

34. Protein-N(pai)-phosphohistidine:sugar N(pai)-phosphotransferase, EC 2.7.1.69
   2 H(+) + maltose 6'-phosphate(2-) + Protein histidine ⇌ maltose + Protein N(pi)-phospho-L-histidine  (intracellular)
   Genes: EKO11_1311 or EKO11_2155

35. sucrose-6F-phosphate phosphohydrolase, EC 3.1.3.24
   sucrose + phosphate ⇌ sucrose 6(F)-phosphate(2-) + H2O  (intracellular)
   Genes: MetaCyc_GI1Q_1387_MONOMER

Genes: EKO11_4297, MetaCyc_GI1Q_4380_MONOMER, EKO11_3189, MetaCyc_GI1Q_1782_MONOMER, MetaCyc_GI1Q_1798_MONOMER, MetaCyc_GI1Q_3246_MONOMER, EKO11_1330, EKO11_2159, EKO11_1755, EKO11_2616, MetaCyc_GI1Q_2662_MONOMER, EKO11_1766, MetaCyc_GI1Q_1800_MONOMER, MetaCyc_GI1Q_4673_MONOMER, EKO11_3114, EKO11_1356, EKO11_3454, MetaCyc_GI1Q_1388_MONOMER, EKO11_0987, EKO11_1622, EKO11_1355, EKO11_3446, EKO11_4484, EKO11_0208, EKO11_0206, EKO11_1874, MetaCyc_GI1Q_1916_MONOMER, EKO11_0311, MetaCyc_GI1Q_313_MONOMER, EKO11_0309, EKO11_1873, MetaCyc_GI1Q_1915_MONOMER, EKO11_0220, EKO11_2658, EKO11_4072, EKO11_2533, MetaCyc_GI1Q_2579_MONOMER, EKO11_0155, EKO11_1847, EKO11_0327, EKO11_0313, EKO11_0312, EKO11_2541, EKO11_1311, EKO11_4071, EKO11_2155, EKO11_0310, EKO11_2828, MetaCyc_GI1Q_1387_MONOMER